Pyruvate metabolism - Campylobacter lari CCUG 22395
KEGG pathway clq00620
Organism: Campylobacter lari CCUG 22395 (Prokaryotes > Bacteria > Campylobacterota > Campylobacter)
The steps and any description are KEGG's general ones. This genome's genes are matched to them by orthology.
Class: Metabolism > Carbohydrate metabolism

## Phosphate acetyltransferase-acetate kinase pathway, acetyl-CoA => acetate (module M00579, complete in this genome)
(1) Acetyl-CoA <=> Acetyl phosphate. Acetyl-CoA + Orthophosphate <=> CoA + Acetyl phosphate (R00230, EC 2.3.1.8). Catalysed by phosphate acetyltransferase: pta (UPTC4110_0650).
(2) Acetyl phosphate <=> Acetate. ATP + Acetate <=> ADP + Acetyl phosphate (R00315, EC 2.7.2.1). Catalysed by acetate kinase: ackA (UPTC4110_0651).

## Further reactions
* Pyruvate <=> Acetyl-CoA. 2 Reduced ferredoxin + Acetyl-CoA + CO2 + 2 H+ <=> 2 Oxidized ferredoxin + Pyruvate + CoA (R01196, EC 1.2.7.1, 1.2.7.11). Catalysed by 2-oxoglutarate/2-oxoacid ferredoxin oxidoreductase subunit alpha: oorA (UPTC4110_0835); 2-oxoglutarate/2-oxoacid ferredoxin oxidoreductase subunit beta: oorB (UPTC4110_0834); pyruvate-ferredoxin/flavodoxin oxidoreductase: por (UPTC4110_0383).
* Pyruvate <=> Acetyl-CoA. Pyruvate + CoA + Oxidized flavodoxin <=> Acetyl-CoA + CO2 + Reduced flavodoxin (R10866, EC 1.2.8.1). Catalysed by pyruvate-ferredoxin/flavodoxin oxidoreductase: por.
* (S)-Malate <=> Pyruvate + CO2. (S)-Malate + NADP+ <=> Pyruvate + CO2 + NADPH + H+ (R00216, EC 1.1.1.40). Catalysed by malate dehydrogenase (oxaloacetate-decarboxylating)(NADP+): mez (UPTC4110_1278).
* Oxaloacetate <=> (S)-Malate. (S)-Malate + NAD+ <=> Oxaloacetate + NADH + H+ (R00342, EC 1.1.1.37). Catalysed by malate dehydrogenase: mdh (UPTC4110_0837).
* Phosphoenolpyruvate => Pyruvate. ATP + Pyruvate <=> ADP + Phosphoenolpyruvate (R00200, EC 2.7.1.40). Catalysed by pyruvate kinase: pykF (UPTC4110_0482).
* Pyruvate => Oxaloacetate. ATP + Pyruvate + HCO3- <=> ADP + Orthophosphate + Oxaloacetate (R00344, EC 6.4.1.1). Catalysed by pyruvate carboxylase subunit A: pycA (UPTC4110_0596); pyruvate carboxylase subunit B: pycB (UPTC4110_1184).
* Acetyl-CoA => Malonyl-CoA. ATP + Acetyl-CoA + HCO3- <=> ADP + Orthophosphate + Malonyl-CoA (R00742, EC 6.4.1.2). Catalysed by acetyl-CoA carboxylase, biotin carboxylase subunit: accC (UPTC4110_1281); acetyl-CoA carboxylase carboxyl transferase subunit alpha: accA (UPTC4110_0294); acetyl-CoA carboxylase carboxyl transferase subunit beta: accD (UPTC4110_0212); acetyl-CoA carboxylase biotin carboxyl carrier protein: accB (UPTC4110_1282).
* Acetyl-CoA => alpha-Isopropylmalate. alpha-Isopropylmalate + CoA <=> Acetyl-CoA + 3-Methyl-2-oxobutanoic acid + H2O (R01213, EC 2.3.3.13). Catalysed by 2-isopropylmalate synthase: UPTC4110_0788.
* Oxaloacetate <=> Phosphoenolpyruvate. ATP + Oxaloacetate <=> ADP + Phosphoenolpyruvate + CO2 (R00341, EC 4.1.1.49). Catalysed by phosphoenolpyruvate carboxykinase (ATP): pckA (UPTC4110_1183).
* Phosphoenolpyruvate => Pyruvate. Nucleoside triphosphate + Pyruvate <=> NDP + Phosphoenolpyruvate (R02320, EC 2.7.1.40). Catalysed by pyruvate kinase: pykF.
* (S)-Malate <=> Fumarate. (S)-Malate <=> Fumarate + H2O (R01082, EC 4.2.1.2). Catalysed by fumarate hydratase, class II: fumC (UPTC4110_0420).
* Fumarate => Succinate. Quinone + Succinate <=> Hydroquinone + Fumarate (R02164, EC 1.3.5.1). Catalysed by succinate dehydrogenase flavoprotein subunit: frdA (UPTC4110_0329); succinate dehydrogenase iron-sulfur subunit: frdB (UPTC4110_0330); succinate dehydrogenase subunit C: frdC (UPTC4110_0328).
* (S)-Malate <=> Oxaloacetate. (S)-Malate + FAD <=> Oxaloacetate + FADH2 (R01257, EC 1.1.5.4). Catalysed by malate dehydrogenase (quinone): mqo (UPTC4110_0483).
* Ethanol <=> Acetaldehyde. Ethanol + NADP+ <=> Acetaldehyde + NADPH + H+ (R00746, EC 1.1.1.2). Catalysed by alcohol dehydrogenase (NADP+): UPTC4110_0338.
* (R)-S-Lactoylglutathione => (R)-Lactate. (R)-S-Lactoylglutathione + H2O <=> Glutathione + (R)-Lactate (R01736, EC 3.1.2.6). Catalysed by hydroxyacylglutathione hydrolase: UPTC4110_0873.

## Modules complete in this genome
* Phosphate acetyltransferase-acetate kinase pathway, acetyl-CoA => acetate (M00579)
* Pyruvate oxidation, pyruvate => acetyl-CoA (M00307)
